A KEGG organism pathway
Organism: Streptococcus pneumoniae Taiwan19F-14 (serotype 19F) (Prokaryotes > Bacteria > Bacilli > Streptococcus)
Projected from a reference pathway through KEGG orthologs, so not all of it need apply to this organism.

Reaction sequence 1
1. UDP => dUDP. dUDP + Thioredoxin disulfide + H2O <=> Thioredoxin + UDP (R02018, EC 1.17.4.1). Catalysed by ribonucleoside-diphosphate reductase alpha chain: SPT_1044; ribonucleoside-diphosphate reductase beta chain: SPT_1043.
2. dUDP <=> dUTP. ATP + dUDP <=> ADP + dUTP (R02331, EC 2.7.4.6). Catalysed by nucleoside-diphosphate kinase: SPT_1936.
3. dUTP => dUMP. dUTP + H2O <=> dUMP + Diphosphate (R02100, EC 3.6.1.23). Catalysed by dUTP diphosphatase: SPT_0061.
4. dUMP => dTMP. dUMP + 5,10-Methylenetetrahydrofolate <=> Dihydrofolate + dTMP (R02101, EC 2.1.1.45). Catalysed by thymidylate synthase: thyA (SPT_0693).
5. dTMP => dTDP. ATP + dTMP <=> ADP + dTDP (R02094, EC 2.7.4.9). Catalysed by dTMP kinase: tmk (SPT_1265).
6. dTDP <=> dTTP. ATP + dTDP <=> ADP + dTTP (R02093, EC 2.7.4.6). Catalysed by nucleoside-diphosphate kinase: SPT_1936.

Reaction sequence 2
1. UMP <=> UDP. ATP + UMP <=> ADP + UDP (R00158, EC 2.7.4.22). Catalysed by uridylate kinase: pyrH (SPT_1260).
2. UDP <=> UTP. ATP + UDP <=> ADP + UTP (R00156, EC 2.7.4.6). Catalysed by nucleoside-diphosphate kinase: SPT_1936.
3. UTP => CTP. ATP + UTP + Ammonia <=> ADP + Orthophosphate + CTP (R00571, EC 6.3.4.2). Catalysed by CTP synthase: pyrG (SPT_0533). Alternatively: ATP + UTP + L-Glutamine + H2O <=> ADP + Orthophosphate + CTP + L-Glutamate (R00573, EC 6.3.4.2). Catalysed by CTP synthase: pyrG.
4. CTP <=> CDP. ATP + CDP <=> ADP + CTP (R00570, EC 2.7.4.6). Catalysed by nucleoside-diphosphate kinase: SPT_1936.

Reaction sequence 3
1. ADP => dADP. dADP + Thioredoxin disulfide + H2O <=> Thioredoxin + ADP (R02017, EC 1.17.4.1). Catalysed by ribonucleoside-diphosphate reductase alpha chain: SPT_1044; ribonucleoside-diphosphate reductase beta chain: SPT_1043.
2. dADP => dATP. ATP + dADP <=> ADP + dATP (R01137, EC 2.7.4.6). Catalysed by nucleoside-diphosphate kinase: SPT_1936.
3. New starting compound: GDP => dGDP. dGDP + Thioredoxin disulfide + H2O <=> GDP + Thioredoxin (R02019, EC 1.17.4.1). Catalysed by ribonucleoside-diphosphate reductase alpha chain: SPT_1044; ribonucleoside-diphosphate reductase beta chain: SPT_1043.
4. dGDP => dGTP. ATP + dGDP <=> ADP + dGTP (R01857, EC 2.7.4.6). Catalysed by nucleoside-diphosphate kinase: SPT_1936.
5. New starting compound: CDP => dCDP. dCDP + Thioredoxin disulfide + H2O <=> Thioredoxin + CDP (R02024, EC 1.17.4.1). Catalysed by ribonucleoside-diphosphate reductase alpha chain: SPT_1044; ribonucleoside-diphosphate reductase beta chain: SPT_1043.
6. dCDP <=> dCTP. ATP + dCDP <=> ADP + dCTP (R02326, EC 2.7.4.6). Catalysed by nucleoside-diphosphate kinase: SPT_1936.
7. New starting compound: UDP => dUDP. Reaction R02018 (SPT_1044, SPT_1043), as in step 1 of reaction sequence 1.
8. dUDP <=> dUTP. Reaction R02331 (SPT_1936), as in step 2 of reaction sequence 1.

Reaction sequence 4
1. L-Glutamine => Carbamoyl phosphate. 2 ATP + L-Glutamine + HCO3- + H2O <=> 2 ADP + Orthophosphate + L-Glutamate + Carbamoyl phosphate (R00575, EC 6.3.5.5). Catalysed by carbamoyl-phosphate synthase large subunit: carB (SPT_0952); carbamoyl-phosphate synthase small subunit: carA (SPT_0951).
2. Carbamoyl phosphate => N-Carbamoyl-L-aspartate. Carbamoyl phosphate + L-Aspartate <=> Orthophosphate + N-Carbamoyl-L-aspartate (R01397, EC 2.1.3.2). Catalysed by aspartate carbamoyltransferase catalytic subunit: pyrB (SPT_0950).
3. N-Carbamoyl-L-aspartate <=> (S)-Dihydroorotate. (S)-Dihydroorotate + H2O <=> N-Carbamoyl-L-aspartate (R01993, EC 3.5.2.3). Catalysed by dihydroorotase: SPT_1192.
4. (S)-Dihydroorotate <=> Orotate. (S)-Dihydroorotate + Fumarate <=> Orotate + Succinate (R01867, EC 1.3.98.1). Catalysed by dihydroorotate dehydrogenase (fumarate): SPT_0777. Alternatively: (S)-Dihydroorotate + NAD+ <=> Orotate + H+ + NADH (R01869, EC 1.3.1.14). Catalysed by dihydroorotate dehydrogenase electron transfer subunit: SPT_1240; dihydroorotate dehydrogenase (NAD+) catalytic subunit: SPT_1239.
5. Orotate + 5-Phospho-alpha-D-ribose 1-diphosphate <=> Orotidine 5'-phosphate. Orotidine 5'-phosphate + Diphosphate <=> Orotate + 5-Phospho-alpha-D-ribose 1-diphosphate (R01870, EC 2.4.2.10). Catalysed by orotate phosphoribosyltransferase: pyrE (SPT_0714).
6. Orotidine 5'-phosphate => UMP. Orotidine 5'-phosphate <=> UMP + CO2 (R00965, EC 4.1.1.23). Catalysed by orotidine-5'-phosphate decarboxylase: pyrF (SPT_0713).

Further reactions
* 3-Oxopropanoate => 3-Hydroxypropanoate. 3-Hydroxypropanoate + NADP+ <=> 3-Oxopropanoate + NADPH + H+ (R09289, EC 1.1.1.-). Catalysed by 3-hydroxy acid dehydrogenase / malonic semialdehyde reductase: SPT_1858.
* Uracil => UMP. UMP + Diphosphate <=> Uracil + 5-Phospho-alpha-D-ribose 1-diphosphate (R00966, EC 2.4.2.9). Catalysed by uracil phosphoribosyltransferase: upp (SPT_0760); pyrimidine operon attenuation protein / uracil phosphoribosyltransferase: SPT_0949.
* UMP => Uridine. UMP + H2O <=> Uridine + Orthophosphate (R00963, EC 3.1.3.-). Catalysed by pyrimidine 5'-nucleotidase: SPT_1196.
* Uridine => UMP. ATP + Uridine <=> ADP + UMP (R00964, EC 2.7.1.48). Catalysed by uridine kinase: SPT_0254, udk (SPT_1018).
* Uridine => UMP. UTP + Uridine <=> UDP + UMP (R00967). Catalysed by uridine kinase: SPT_0254, udk.
* Uridine => UMP. GTP + Uridine <=> GDP + UMP (R00968, EC 2.7.1.48). Catalysed by uridine kinase: SPT_0254, udk.
* Uridine => UMP. ITP + Uridine <=> IDP + UMP (R00970). Catalysed by uridine kinase: SPT_0254, udk.
* Uridine <=> Uracil. Uridine + Orthophosphate <=> Uracil + alpha-D-Ribose 1-phosphate (R01876, EC 2.4.2.2). Catalysed by pyrimidine-nucleoside phosphorylase: SPT_1361.
* Uridine => UMP. dGTP + Uridine <=> dGDP + UMP (R01880). Catalysed by uridine kinase: SPT_0254, udk.
* Uridine => UMP. dTTP + Uridine <=> dTDP + UMP (R02097). Catalysed by uridine kinase: SPT_0254, udk.
* Uridine => UMP. dCTP + Uridine <=> dCDP + UMP (R02327). Catalysed by uridine kinase: SPT_0254, udk.
* Uridine => UMP. dUTP + Uridine <=> dUDP + UMP (R02332). Catalysed by uridine kinase: SPT_0254, udk.
* dUMP => dUDP. ATP + dUMP <=> ADP + dUDP (R02098, EC 2.7.4.9). Catalysed by dTMP kinase: tmk.
* dUMP => Deoxyuridine. dUMP + H2O <=> Deoxyuridine + Orthophosphate (R02102, EC 3.1.3.-). Catalysed by pyrimidine 5'-nucleotidase: SPT_1196.
* Deoxyuridine => dUMP. ATP + Deoxyuridine <=> ADP + dUMP (R02099, EC 2.7.1.21). Catalysed by thymidine kinase: tdk (SPT_1071).
* Deoxyuridine <=> Uracil. Deoxyuridine + Orthophosphate <=> Uracil + 2-Deoxy-D-ribose 1-phosphate (R02484, EC 2.4.2.2). Catalysed by pyrimidine-nucleoside phosphorylase: SPT_1361.
* dTMP => Thymidine. dTMP + H2O <=> Thymidine + Orthophosphate (R01569, EC 3.1.3.-). Catalysed by pyrimidine 5'-nucleotidase: SPT_1196.
* Thymidine => dTMP. ATP + Thymidine <=> ADP + dTMP (R01567, EC 2.7.1.21). Catalysed by thymidine kinase: tdk.
* Thymidine <=> Thymine + 2-Deoxy-D-ribose 1-phosphate. Thymidine + Orthophosphate <=> Thymine + 2-Deoxy-D-ribose 1-phosphate (R01570, EC 2.4.2.2). Catalysed by pyrimidine-nucleoside phosphorylase: SPT_1361.
* UTP => dUTP. UTP + Formate <=> dUTP + CO2 + H2O (R11635, EC 1.1.98.6). Catalysed by ribonucleoside-triphosphate reductase (formate): nrdD (SPT_0249).
* Cytosine <=> Cytidine. Cytidine + Orthophosphate <=> Cytosine + alpha-D-Ribose 1-phosphate (R02296, EC 2.4.2.2). Catalysed by pyrimidine-nucleoside phosphorylase: SPT_1361.
* Cytidine => CMP. ATP + Cytidine <=> ADP + CMP (R00513, EC 2.7.1.48). Catalysed by uridine kinase: SPT_0254, udk.
* CMP => Cytidine. CMP + H2O <=> Cytidine + Orthophosphate (R00511, EC 3.1.3.-). Catalysed by pyrimidine 5'-nucleotidase: SPT_1196.
* Cytidine => CMP. UTP + Cytidine <=> UDP + CMP (R00516). Catalysed by uridine kinase: SPT_0254, udk.
* CMP <=> CDP. ATP + CMP <=> ADP + CDP (R00512, EC 2.7.4.25). Catalysed by CMP/dCMP kinase: cmk (SPT_1543).
* dCMP => dUMP. dCMP + H2O <=> dUMP + Ammonia (R01663, EC 3.5.4.12). Catalysed by dCMP deaminase: SPT_0759.
* dCMP => Deoxycytidine. dCMP + H2O <=> Deoxycytidine + Orthophosphate (R01664, EC 3.1.3.-). Catalysed by pyrimidine 5'-nucleotidase: SPT_1196.
* dCMP <=> dCDP. ATP + dCMP <=> ADP + dCDP (R01665, EC 2.7.4.25). Catalysed by CMP/dCMP kinase: cmk.
* 2'-Deoxy-5-hydroxymethylcytidine-5'-diphosphate => 2'-Deoxy-5-hydroxymethylcytidine-5'-triphosphate. 2'-Deoxy-5-hydroxymethylcytidine-5'-diphosphate + ATP <=> 2'-Deoxy-5-hydroxymethylcytidine-5'-triphosphate + ADP (R00139, EC 2.7.4.6). Catalysed by nucleoside-diphosphate kinase: SPT_1936.
* Deoxycytidine => Deoxyuridine. Deoxycytidine + H2O <=> Deoxyuridine + Ammonia (R02485, EC 3.5.4.5). Catalysed by cytidine deaminase: cdd (SPT_1359).
* Cytidine => CMP. GTP + Cytidine <=> GDP + CMP (R00517, EC 2.7.1.48). Catalysed by uridine kinase: SPT_0254, udk.
* Cytidine => CMP. dATP + Cytidine <=> dADP + CMP (R01548). Catalysed by uridine kinase: SPT_0254, udk.
* Cytidine => Uridine. Cytidine + H2O <=> Uridine + Ammonia (R01878, EC 3.5.4.5). Catalysed by cytidine deaminase: cdd.
* Cytidine => CMP. dGTP + Cytidine <=> dGDP + CMP (R02091). Catalysed by uridine kinase: SPT_0254, udk.
* Cytidine => CMP. dCTP + Cytidine <=> dCDP + CMP (R02371). Catalysed by uridine kinase: SPT_0254, udk.
* Cytidine => CMP. dUTP + Cytidine <=> dUDP + CMP (R02372). Catalysed by uridine kinase: SPT_0254, udk.
* CTP => dCTP. CTP + Formate <=> dCTP + CO2 + H2O (R11636, EC 1.1.98.6). Catalysed by ribonucleoside-triphosphate reductase (formate): nrdD.

Name of this pathway: Pyrimidine metabolism - Streptococcus pneumoniae Taiwan19F-14 (serotype 19F)
KEGG pathway snt00240
Class: Metabolism > Nucleotide metabolism

Modules complete in this genome
* Pyrimidine ribonucleotide biosynthesis, UMP => UDP/UTP,CDP/CTP (M00052)
* Deoxyribonucleotide biosynthesis, ADP/GDP/CDP/UDP => dATP/dGTP/dCTP/dUTP (M00053)
* Pyrimidine deoxyribonucleotide biosynthesis, UDP => dTTP (M00938)
